AGORA2 Escherichia coli P0302308 5: ROS detoxification
Organism: Escherichia coli P0302308 5
3 reactions and 6 genes.

1. Superoxide Dismutase, EC 1.15.1.1
   2 H+ + 2 superoxide → Hydrogen peroxide + O2  (cytosol)
   Genes: ECP03023085_RS23130 or ECP03023085_RS10645 or ECP03023085_RS10595

2. hydrogen peroxide reductase (thioredoxin), EC 1.11.1.7
   Hydrogen peroxide + Reduced thioredoxin → 2 H2O + Oxidized thioredoxin  (cytosol)
   Genes: ECP03023085_RS22610

3. Hydrogen-Peroxide:Hydrogen-Peroxide Oxidoreductase Ec:1.11.1.6
   2 Hydrogen peroxide → 2 H2O + O2  (cytosol)
   Genes: ECP03023085_RS11070 or ECP03023085_RS23355